Pyrimidine metabolism - Enterococcus faecium T110
KEGG pathway eft00240
Organism: Enterococcus faecium T110 (Prokaryotes > Bacteria > Bacilli > Enterococcus)
The steps and any description are KEGG's general ones. This genome's genes are matched to them by orthology.
Class: Metabolism > Nucleotide metabolism

[Pyrimidine deoxyribonucleotide biosynthesis, UDP => dTTP (module M00938, complete in this genome)]
1. UDP => dUDP. dUDP + Thioredoxin disulfide + H2O <=> Thioredoxin + UDP (R02018, EC 1.17.4.1). Catalysed by ribonucleoside-diphosphate reductase alpha chain: M395_11245; ribonucleoside-diphosphate reductase beta chain: M395_11250.
2. dUDP <=> dUTP. ATP + dUDP <=> ADP + dUTP (R02331, EC 2.7.4.6). Catalysed by nucleoside-diphosphate kinase: M395_03065.
3. dUTP => dUMP. dUTP + H2O <=> dUMP + Diphosphate (R02100, EC 3.6.1.23). Catalysed by dUTP diphosphatase: M395_12485.
4. dUMP => dTMP. dUMP + 5,10-Methylenetetrahydrofolate <=> Dihydrofolate + dTMP (R02101, EC 2.1.1.45). Catalysed by thymidylate synthase: M395_07115.
5. dTMP => dTDP. ATP + dTMP <=> ADP + dTDP (R02094, EC 2.7.4.9). Catalysed by dTMP kinase: M395_10005.
6. dTDP <=> dTTP. ATP + dTDP <=> ADP + dTTP (R02093, EC 2.7.4.6). Catalysed by nucleoside-diphosphate kinase: M395_03065.

[Pyrimidine ribonucleotide biosynthesis, UMP => UDP/UTP,CDP/CTP (module M00052, complete in this genome)]
1. UMP <=> UDP. ATP + UMP <=> ADP + UDP (R00158, EC 2.7.4.22). Catalysed by uridylate kinase: pyrH (M395_05545).
2. UDP <=> UTP. ATP + UDP <=> ADP + UTP (R00156, EC 2.7.4.6). Catalysed by nucleoside-diphosphate kinase: M395_03065.
3. UTP => CTP. ATP + UTP + Ammonia <=> ADP + Orthophosphate + CTP (R00571, EC 6.3.4.2). Catalysed by CTP synthase: pyrG (M395_10145). Alternatively: ATP + UTP + L-Glutamine + H2O <=> ADP + Orthophosphate + CTP + L-Glutamate (R00573, EC 6.3.4.2). Catalysed by CTP synthase: pyrG.
4. CTP <=> CDP. ATP + CDP <=> ADP + CTP (R00570, EC 2.7.4.6). Catalysed by nucleoside-diphosphate kinase: M395_03065.

[Deoxyribonucleotide biosynthesis, ADP/GDP/CDP/UDP => dATP/dGTP/dCTP/dUTP (module M00053, complete in this genome)]
1. ADP => dADP. dADP + Thioredoxin disulfide + H2O <=> Thioredoxin + ADP (R02017, EC 1.17.4.1). Catalysed by ribonucleoside-diphosphate reductase alpha chain: M395_11245; ribonucleoside-diphosphate reductase beta chain: M395_11250.
2. dADP => dATP. ATP + dADP <=> ADP + dATP (R01137, EC 2.7.4.6). Catalysed by nucleoside-diphosphate kinase: M395_03065.
3. New starting compound: GDP => dGDP. dGDP + Thioredoxin disulfide + H2O <=> GDP + Thioredoxin (R02019, EC 1.17.4.1). Catalysed by ribonucleoside-diphosphate reductase alpha chain: M395_11245; ribonucleoside-diphosphate reductase beta chain: M395_11250.
4. dGDP => dGTP. ATP + dGDP <=> ADP + dGTP (R01857, EC 2.7.4.6). Catalysed by nucleoside-diphosphate kinase: M395_03065.
5. New starting compound: CDP => dCDP. dCDP + Thioredoxin disulfide + H2O <=> Thioredoxin + CDP (R02024, EC 1.17.4.1). Catalysed by ribonucleoside-diphosphate reductase alpha chain: M395_11245; ribonucleoside-diphosphate reductase beta chain: M395_11250.
6. dCDP <=> dCTP. ATP + dCDP <=> ADP + dCTP (R02326, EC 2.7.4.6). Catalysed by nucleoside-diphosphate kinase: M395_03065.
7. New starting compound: UDP => dUDP. Reaction R02018 (M395_11245, M395_11250), as in step 1 of module M00938.
8. dUDP <=> dUTP. Reaction R02331 (M395_03065), as in step 2 of module M00938.

[Further reactions]
* L-Glutamine => Carbamoyl phosphate. 2 ATP + L-Glutamine + HCO3- + H2O <=> 2 ADP + Orthophosphate + L-Glutamate + Carbamoyl phosphate (R00575, EC 6.3.5.5). Catalysed by carbamoyl-phosphate synthase large subunit: M395_08240; carbamoyl-phosphate synthase small subunit: M395_08235.
* Carbamoyl phosphate => N-Carbamoyl-L-aspartate. Carbamoyl phosphate + L-Aspartate <=> Orthophosphate + N-Carbamoyl-L-aspartate (R01397, EC 2.1.3.2). Catalysed by aspartate carbamoyltransferase catalytic subunit: M395_08225.
* N-Carbamoyl-L-aspartate <=> (S)-Dihydroorotate. (S)-Dihydroorotate + H2O <=> N-Carbamoyl-L-aspartate (R01993, EC 3.5.2.3). Catalysed by dihydroorotase: M395_08230, M395_02950.
* (S)-Dihydroorotate <=> Orotate. (S)-Dihydroorotate + Fumarate <=> Orotate + Succinate (R01867, EC 1.3.98.1). Catalysed by dihydroorotate dehydrogenase (fumarate): M395_08605.
* (S)-Dihydroorotate <=> Orotate. (S)-Dihydroorotate + NAD+ <=> Orotate + H+ + NADH (R01869, EC 1.3.1.14). Catalysed by dihydroorotate dehydrogenase electron transfer subunit: M395_08245; dihydroorotate dehydrogenase (NAD+) catalytic subunit: M395_08250.
* Uracil => UMP. UMP + Diphosphate <=> Uracil + 5-Phospho-alpha-D-ribose 1-diphosphate (R00966, EC 2.4.2.9). Catalysed by uracil phosphoribosyltransferase: M395_10755; pyrimidine operon attenuation protein / uracil phosphoribosyltransferase: M395_08215.
* Uridine => UMP. ATP + Uridine <=> ADP + UMP (R00964, EC 2.7.1.48). Catalysed by uridine kinase: M395_00970.
* Uridine => UMP. UTP + Uridine <=> UDP + UMP (R00967). Catalysed by uridine kinase: M395_00970.
* Uridine => UMP. GTP + Uridine <=> GDP + UMP (R00968, EC 2.7.1.48). Catalysed by uridine kinase: M395_00970.
* Uridine => UMP. ITP + Uridine <=> IDP + UMP (R00970). Catalysed by uridine kinase: M395_00970.
* Uridine <=> Uracil. Uridine + Orthophosphate <=> Uracil + alpha-D-Ribose 1-phosphate (R01876, EC 2.4.2.2). Catalysed by pyrimidine-nucleoside phosphorylase: deoA (M395_00195).
* Uridine => UMP. dGTP + Uridine <=> dGDP + UMP (R01880). Catalysed by uridine kinase: M395_00970.
* Uridine => UMP. dTTP + Uridine <=> dTDP + UMP (R02097). Catalysed by uridine kinase: M395_00970.
* Uridine => UMP. dCTP + Uridine <=> dCDP + UMP (R02327). Catalysed by uridine kinase: M395_00970.
* Uridine => UMP. dUTP + Uridine <=> dUDP + UMP (R02332). Catalysed by uridine kinase: M395_00970.
* dUMP => dUDP. ATP + dUMP <=> ADP + dUDP (R02098, EC 2.7.4.9). Catalysed by dTMP kinase: M395_10005.
* Deoxyuridine => dUMP. ATP + Deoxyuridine <=> ADP + dUMP (R02099, EC 2.7.1.21). Catalysed by thymidine kinase: M395_10785.
* Deoxyuridine <=> Uracil. Deoxyuridine + Orthophosphate <=> Uracil + 2-Deoxy-D-ribose 1-phosphate (R02484, EC 2.4.2.2). Catalysed by pyrimidine-nucleoside phosphorylase: deoA.
* Thymidine => dTMP. ATP + Thymidine <=> ADP + dTMP (R01567, EC 2.7.1.21). Catalysed by thymidine kinase: M395_10785.
* Thymidine <=> Thymine + 2-Deoxy-D-ribose 1-phosphate. Thymidine + Orthophosphate <=> Thymine + 2-Deoxy-D-ribose 1-phosphate (R01570, EC 2.4.2.2). Catalysed by pyrimidine-nucleoside phosphorylase: deoA.
* dTTP => dTMP. dTTP + H2O <=> dTMP + Diphosphate (R11323, EC 3.6.1.-). Catalysed by nucleoside triphosphate pyrophosphatase: M395_00745.
* UTP => UMP. UTP + H2O <=> UMP + Diphosphate (R00662, EC 3.6.1.-). Catalysed by nucleoside triphosphate pyrophosphatase: M395_00745.
* UTP => dUTP. UTP + Formate <=> dUTP + CO2 + H2O (R11635, EC 1.1.98.6). Catalysed by ribonucleoside-triphosphate reductase (formate): M395_09965.
* CTP => CMP. CTP + H2O <=> CMP + Diphosphate (R00515, EC 3.6.1.-). Catalysed by nucleoside triphosphate pyrophosphatase: M395_00745.
* Cytosine <=> Cytidine. Cytidine + Orthophosphate <=> Cytosine + alpha-D-Ribose 1-phosphate (R02296, EC 2.4.2.2). Catalysed by pyrimidine-nucleoside phosphorylase: deoA.
* Cytidine => CMP. ATP + Cytidine <=> ADP + CMP (R00513, EC 2.7.1.48). Catalysed by uridine kinase: M395_00970.
* Cytidine => CMP. UTP + Cytidine <=> UDP + CMP (R00516). Catalysed by uridine kinase: M395_00970.
* CMP <=> CDP. ATP + CMP <=> ADP + CDP (R00512, EC 2.7.4.25). Catalysed by CMP/dCMP kinase: M395_07045.
* dCMP => dUMP. dCMP + H2O <=> dUMP + Ammonia (R01663, EC 3.5.4.12). Catalysed by dCMP deaminase: M395_07700.
* dCMP <=> dCDP. ATP + dCMP <=> ADP + dCDP (R01665, EC 2.7.4.25). Catalysed by CMP/dCMP kinase: M395_07045.
* 2'-Deoxy-5-hydroxymethylcytidine-5'-diphosphate => 2'-Deoxy-5-hydroxymethylcytidine-5'-triphosphate. 2'-Deoxy-5-hydroxymethylcytidine-5'-diphosphate + ATP <=> 2'-Deoxy-5-hydroxymethylcytidine-5'-triphosphate + ADP (R00139, EC 2.7.4.6). Catalysed by nucleoside-diphosphate kinase: M395_03065.
* Deoxycytidine => Deoxyuridine. Deoxycytidine + H2O <=> Deoxyuridine + Ammonia (R02485, EC 3.5.4.5). Catalysed by cytidine deaminase: M395_00205, M395_06810.
* Cytidine => CMP. GTP + Cytidine <=> GDP + CMP (R00517, EC 2.7.1.48). Catalysed by uridine kinase: M395_00970.
* Cytidine => CMP. dATP + Cytidine <=> dADP + CMP (R01548). Catalysed by uridine kinase: M395_00970.
* Cytidine => Uridine. Cytidine + H2O <=> Uridine + Ammonia (R01878, EC 3.5.4.5). Catalysed by cytidine deaminase: M395_00205, M395_06810.
* Cytidine => CMP. dGTP + Cytidine <=> dGDP + CMP (R02091). Catalysed by uridine kinase: M395_00970.
* Cytidine => CMP. dCTP + Cytidine <=> dCDP + CMP (R02371). Catalysed by uridine kinase: M395_00970.
* Cytidine => CMP. dUTP + Cytidine <=> dUDP + CMP (R02372). Catalysed by uridine kinase: M395_00970.
* CTP => dCTP. CTP + Formate <=> dCTP + CO2 + H2O (R11636, EC 1.1.98.6). Catalysed by ribonucleoside-triphosphate reductase (formate): M395_09965.
* 2',3'-Cyclic UMP => 3'-UMP. 2',3'-Cyclic UMP + H2O <=> 3'-UMP (R03538, EC 3.1.4.16). Catalysed by 2',3'-cyclic-nucleotide 2'-phosphodiesterase: M395_00725.
* 2',3'-Cyclic CMP => 3'-CMP. 2',3'-Cyclic CMP + H2O <=> 3'-CMP (R03929, EC 3.1.4.16). Catalysed by 2',3'-cyclic-nucleotide 2'-phosphodiesterase: M395_00725.

[Modules complete in this genome]
* Pyrimidine ribonucleotide biosynthesis, UMP => UDP/UTP,CDP/CTP (M00052)
* Deoxyribonucleotide biosynthesis, ADP/GDP/CDP/UDP => dATP/dGTP/dCTP/dUTP (M00053)
* Pyrimidine deoxyribonucleotide biosynthesis, UDP => dTTP (M00938)
